# alpha-Linolenic acid metabolism - Mycobacterium tuberculosis Erdman = ATCC 35801
KEGG pathway mtn00592
Organism: Mycobacterium tuberculosis Erdman = ATCC 35801 (Prokaryotes > Bacteria > Actinomycetota > Mycobacterium)
Projected from a reference pathway through KEGG orthologs, so not all of it need apply to this organism.
Class: Metabolism > Lipid metabolism

## Reactions
  3-Oxo-OPC8-CoA => OPC6-CoA. OPC6-CoA + Acetyl-CoA <=> CoA + 3-Oxo-OPC8-CoA (R07891, EC 2.3.1.16). Catalysed by acetyl-CoA acyltransferase: ltp1 (ERDMAN_3056).
  3-Oxo-OPC6-CoA => OPC4-CoA. OPC4-CoA + Acetyl-CoA <=> CoA + 3-Oxo-OPC6-CoA (R07895, EC 2.3.1.16). Catalysed by acetyl-CoA acyltransferase: ltp1.
  3-Oxo-OPC4-CoA => (+)-7-Isojasmonic acid CoA. (+)-7-Isojasmonic acid CoA + Acetyl-CoA <=> CoA + 3-Oxo-OPC4-CoA (R07899, EC 2.3.1.16). Catalysed by acetyl-CoA acyltransferase: ltp1.
